Biosynthesis of vancomycin group antibiotics in Hahella chejuensis (strain KCTC 2396)
Subsystem of Path2Models BMID000000141865, a genome-scale metabolic model of Hahella chejuensis (strain KCTC 2396). It holds 3 reactions and 3 genes.
The model assigns no subsystems; reactions are grouped by the KEGG pathway of their KEGG reaction, so a group may be only a fragment of its pathway. Arrows are two-way because the pipeline did not curate directions.

- H2O + dTDP-4-dehydro-6-deoxy-alpha-D-glucose ⇌ dTDP-alpha-D-glucose in the intracellular. dTDPglucose 4,6-hydro-lyase (EC 4.2.1.46), encoded by HCH_02406 or MetaCyc_GHAL_2324_MONOMER.
- pyridoxamine 5'-phosphate(1-) + 3,5-Dihydroxyphenylglyoxylate ⇌ pyridoxal 5'-phosphate + 3,5-Dihydroxy-phenylglycine in the intracellular. R06634, encoded by HCH_01676.
- L-4-hydroxyphenylglycine + 3-(4-hydroxyphenyl)pyruvate ⇌ 4-hydroxyphenylglyoxylate + L-tyrosine zwitterion in the intracellular. R06626, encoded by HCH_01676.